A KEGG organism pathway
Organism: Mycobacterium heckeshornense (Prokaryotes > Bacteria > Actinomycetota > Mycobacterium) (part 5 of 9)
The steps and any description are KEGG's general ones. This genome's genes are matched to them by orthology.

## Reaction sequence 61 (genes listed for only part of it)
(4) Enzyme N6-(dihydrolipoyl)lysine <=> Enzyme N6-(lipoyl)lysine. Reaction R07618 (lpdC), as in step 4 of reaction sequence 48.
(5) From the product of step 3: 3-Methylbutanoyl-CoA <=> 3-Methylcrotonyl-CoA. 3-Methylbutanoyl-CoA + FAD <=> 3-Methylcrotonyl-CoA + FADH2 (R04095, EC 1.3.8.7). Catalysed by acyl-CoA dehydrogenase: JMUB5695_00255, JMUB5695_00614, JMUB5695_00752, JMUB5695_00783, acd_3, JMUB5695_00992, JMUB5695_00997, fadE13, fadE23, JMUB5695_03498, fadE2, JMUB5695_04663.
(6) 3-Methylcrotonyl-CoA <=> 3-Methylglutaconyl-CoA. ATP + 3-Methylcrotonyl-CoA + HCO3- <=> ADP + Orthophosphate + 3-Methylglutaconyl-CoA (R04138, EC 6.4.1.4). Catalysed by 3-methylcrotonyl-CoA carboxylase alpha subunit: JMUB5695_01850; 3-methylcrotonyl-CoA carboxylase beta subunit: JMUB5695_01849.
(7) 3-Methylglutaconyl-CoA <=> (S)-3-Hydroxy-3-methylglutaryl-CoA. Reaction R02085. No gene is listed for this step.
(8) (S)-3-Hydroxy-3-methylglutaryl-CoA <=> Acetoacetate. (S)-3-Hydroxy-3-methylglutaryl-CoA <=> Acetyl-CoA + Acetoacetate (R01360, EC 4.1.3.4). Catalysed by hydroxymethylglutaryl-CoA lyase: JMUB5695_03496.

## Reaction sequence 62 (genes listed for only part of it)
(1) Chorismate <=> Isochorismate (R01717, EC 5.4.4.2). Catalysed by isochorismate synthase: menF (JMUB5695_03598).
(2) Isochorismate <=> 2-Succinyl-5-enolpyruvyl-6-hydroxy-3-cyclohexene-1-carboxylate. Isochorismate + 2-Oxoglutarate <=> 2-Succinyl-5-enolpyruvyl-6-hydroxy-3-cyclohexene-1-carboxylate + CO2 (R08165, EC 2.2.1.9). Catalysed by 2-succinyl-5-enolpyruvyl-6-hydroxy-3-cyclohexene-1-carboxylate synthase: menD (JMUB5695_04087).
(3) 2-Succinyl-5-enolpyruvyl-6-hydroxy-3-cyclohexene-1-carboxylate <=> (1R,6R)-6-Hydroxy-2-succinylcyclohexa-2,4-diene-1-carboxylate. Reaction R08166. No gene is listed for this step.
(4) (1R,6R)-6-Hydroxy-2-succinylcyclohexa-2,4-diene-1-carboxylate <=> 2-Succinylbenzoate. 2-Succinylbenzoate + H2O <=> (1R,6R)-6-Hydroxy-2-succinylcyclohexa-2,4-diene-1-carboxylate (R04031, EC 4.2.1.113). Catalysed by o-succinylbenzoate synthase: menC (JMUB5695_04091).
(5) 2-Succinylbenzoate <=> 2-Succinylbenzoyl-CoA. ATP + 2-Succinylbenzoate + CoA <=> AMP + Diphosphate + 2-Succinylbenzoyl-CoA (R04030, EC 6.2.1.26). Catalysed by o-succinylbenzoate---CoA ligase: JMUB5695_04102.
(6) 2-Succinylbenzoyl-CoA <=> 1,4-Dihydroxy-2-naphthoyl-CoA. 2-Succinylbenzoyl-CoA <=> 1,4-Dihydroxy-2-naphthoyl-CoA + H2O (R07263, EC 4.1.3.36). Catalysed by naphthoate synthase: menB_3 (JMUB5695_04096).
(7) 1,4-Dihydroxy-2-naphthoyl-CoA <=> 1,4-Dihydroxy-2-naphthoate. 1,4-Dihydroxy-2-naphthoyl-CoA + H2O <=> 1,4-Dihydroxy-2-naphthoate + CoA (R07262, EC 3.1.2.28). Catalysed by 1,4-dihydroxy-2-naphthoyl-CoA hydrolase: JMUB5695_02512.
(8) 1,4-Dihydroxy-2-naphthoate + all-trans-Polyprenyl diphosphate <=> Demethylmenaquinol. all-trans-Polyprenyl diphosphate + 1,4-Dihydroxy-2-naphthoate <=> Demethylmenaquinol + Diphosphate + CO2 (R10757, EC 2.5.1.74). Catalysed by 1,4-dihydroxy-2-naphthoate polyprenyltransferase: menA_1 (JMUB5695_04114), menA_2 (JMUB5695_04189).
(9) Demethylmenaquinol <=> Menaquinol. Demethylmenaquinol + S-Adenosyl-L-methionine <=> Menaquinol + S-Adenosyl-L-homocysteine (R09736, EC 2.1.1.163). Catalysed by demethylmenaquinone methyltransferase / 2-methoxy-6-polyprenyl-1,4-benzoquinol methylase: menG (JMUB5695_04084).

## Reaction sequence 63 (genes listed for only part of it)
(1) Oxaloacetate + Propanoyl-CoA <=> 2-Methylcitrate. 2-Methylcitrate + CoA <=> Propanoyl-CoA + Oxaloacetate + H2O (R00931, EC 2.3.3.5). Catalysed by 2-methylcitrate synthase: gltA2_2.
(2) 2-Methylcitrate <=> 2-Methyl-trans-aconitate. Reaction R11263. No gene is listed for this step.
(3) 2-Methyl-trans-aconitate <=> (Z)-But-2-ene-1,2,3-tricarboxylate. Reaction R11264. No gene is listed for this step.
- Alternative to steps 2-3: 2-Methylcitrate <=> (Z)-But-2-ene-1,2,3-tricarboxylate. 2-Methylcitrate <=> (Z)-But-2-ene-1,2,3-tricarboxylate + H2O (R04424, EC 4.2.1.79). Catalysed by 2-methylcitrate dehydratase: JMUB5695_01384.
(4) (Z)-But-2-ene-1,2,3-tricarboxylate <=> (2S,3R)-3-Hydroxybutane-1,2,3-tricarboxylate. (2S,3R)-3-Hydroxybutane-1,2,3-tricarboxylate <=> (Z)-But-2-ene-1,2,3-tricarboxylate + H2O (R04425, EC 4.2.1.99). Catalysed by aconitate hydratase A / 2-methylisocitrate dehydratase: acn.
(5) (2S,3R)-3-Hydroxybutane-1,2,3-tricarboxylate <=> Succinate. (2S,3R)-3-Hydroxybutane-1,2,3-tricarboxylate <=> Pyruvate + Succinate (R00409, EC 4.1.3.30). Catalysed by isocitrate/methylisocitrate lyase: aceA, icl; methylisocitrate lyase: mmgF (JMUB5695_01383).
(6) Succinate <=> Fumarate. Reaction R02164 (JMUB5695_04460, JMUB5695_04461), as in step 8 of reaction sequence 55.
(7) Fumarate <=> (S)-Malate. Reaction R01082 (fumC), as in step 9 of reaction sequence 55.
(8) (S)-Malate <=> Oxaloacetate. Reaction R00342 (mdh), as in step 6 of reaction sequence 20. Alternatively: Reaction R00361 (mqo), as in step 10 of reaction sequence 55.

## Reaction sequence 64 (genes listed for only part of it)
(1) Sulfur-carrier protein <=> Adenylyl-[sulfur-carrier protein]. Reaction R07459. No gene is listed for this step.
(2) Adenylyl-[sulfur-carrier protein] <=> Thiocarboxy-[sulfur-carrier protein]. [Enzyme]-S-sulfanylcysteine + Adenylyl-[sulfur-carrier protein] + Reduced acceptor <=> AMP + Thiocarboxy-[sulfur-carrier protein] + [Enzyme]-cysteine + Acceptor (R07461, EC 2.8.1.4). Catalysed by tRNA uracil 4-sulfurtransferase: thiI (JMUB5695_03501).
(3) New starting compound: Glycine <=> Iminoglycine. Glycine + Oxygen <=> Iminoglycine + Hydrogen peroxide (R07463, EC 1.4.3.19). Catalysed by glycine oxidase: thiO (JMUB5695_04282).
(4) 1-Deoxy-D-xylulose 5-phosphate + Iminoglycine + Thiocarboxy-[sulfur-carrier protein] <=> 2-[(2R,5Z)-2-Carboxy-4-methylthiazol-5(2H)-ylidene]ethyl phosphate. 1-Deoxy-D-xylulose 5-phosphate + Iminoglycine + Thiocarboxy-[sulfur-carrier protein] <=> 2-[(2R,5Z)-2-Carboxy-4-methylthiazol-5(2H)-ylidene]ethyl phosphate + Sulfur-carrier protein + 2 H2O (R10247, EC 2.8.1.10). Catalysed by thiazole synthase: thiG (JMUB5695_04280).
(5) 2-[(2R,5Z)-2-Carboxy-4-methylthiazol-5(2H)-ylidene]ethyl phosphate <=> 2-(2-Carboxy-4-methylthiazol-5-yl)ethyl phosphate. Reaction R09977. No gene is listed for this step.
(6) New starting compound: Aminoimidazole ribotide <=> 4-Amino-2-methyl-5-(phosphooxymethyl)pyrimidine. Aminoimidazole ribotide + S-Adenosyl-L-methionine <=> 4-Amino-2-methyl-5-(phosphooxymethyl)pyrimidine + 5'-Deoxyadenosine + L-Methionine + Formate + CO (R03472, EC 4.1.99.17). Catalysed by phosphomethylpyrimidine synthase: thiC (JMUB5695_04269).
(7) 4-Amino-2-methyl-5-(phosphooxymethyl)pyrimidine <=> 4-Amino-5-hydroxymethyl-2-methylpyrimidine diphosphate. ATP + 4-Amino-2-methyl-5-(phosphooxymethyl)pyrimidine <=> ADP + 4-Amino-5-hydroxymethyl-2-methylpyrimidine diphosphate (R04509, EC 2.7.4.7). Catalysed by hydroxymethylpyrimidine/phosphomethylpyrimidine kinase: JMUB5695_04270.
(8) 4-Amino-5-hydroxymethyl-2-methylpyrimidine diphosphate + 2-(2-Carboxy-4-methylthiazol-5-yl)ethyl phosphate <=> Thiamin monophosphate. 4-Amino-5-hydroxymethyl-2-methylpyrimidine diphosphate + 2-(2-Carboxy-4-methylthiazol-5-yl)ethyl phosphate <=> Thiamin monophosphate + Diphosphate + CO2 (R10712, EC 2.5.1.3). Catalysed by thiamine-phosphate pyrophosphorylase: thiE (JMUB5695_04283).
(9) Thiamin monophosphate <=> Thiamin diphosphate. ATP + Thiamin monophosphate <=> ADP + Thiamin diphosphate (R00617, EC 2.7.4.16). Catalysed by thiamine-monophosphate kinase: thiL (JMUB5695_03345).

## Reaction sequence 65 (genes listed for only part of it)
(1) Phosphoenolpyruvate + D-Erythrose 4-phosphate <=> 2-Dehydro-3-deoxy-D-arabino-heptonate 7-phosphate. Phosphoenolpyruvate + D-Erythrose 4-phosphate + H2O <=> 2-Dehydro-3-deoxy-D-arabino-heptonate 7-phosphate + Orthophosphate (R01826, EC 2.5.1.54). Catalysed by 3-deoxy-7-phosphoheptulonate synthase: aroG (JMUB5695_02181).
(2) 2-Dehydro-3-deoxy-D-arabino-heptonate 7-phosphate <=> 3-Dehydroquinate. 2-Dehydro-3-deoxy-D-arabino-heptonate 7-phosphate <=> 3-Dehydroquinate + Orthophosphate (R03083, EC 4.2.3.4). Catalysed by 3-dehydroquinate synthase: aroB (JMUB5695_02907).
(3) 3-Dehydroquinate <=> 3-Dehydroshikimate. 3-Dehydroquinate <=> 3-Dehydroshikimate + H2O (R03084, EC 4.2.1.10). Catalysed by 3-dehydroquinate dehydratase II: aroQ (JMUB5695_02906).
(4) 3-Dehydroshikimate <=> Shikimate. Reaction R02413. No gene is listed for this step.
(5) Shikimate <=> Shikimate 3-phosphate. ATP + Shikimate <=> ADP + Shikimate 3-phosphate (R02412, EC 2.7.1.71). Catalysed by shikimate kinase: aroK_2 (JMUB5695_02908).
(6) Shikimate 3-phosphate <=> 5-O-(1-Carboxyvinyl)-3-phosphoshikimate. Phosphoenolpyruvate + Shikimate 3-phosphate <=> Orthophosphate + 5-O-(1-Carboxyvinyl)-3-phosphoshikimate (R03460, EC 2.5.1.19). Catalysed by 3-phosphoshikimate 1-carboxyvinyltransferase: aroA (JMUB5695_03609).
(7) 5-O-(1-Carboxyvinyl)-3-phosphoshikimate <=> Chorismate. 5-O-(1-Carboxyvinyl)-3-phosphoshikimate <=> Chorismate + Orthophosphate (R01714, EC 4.2.3.5). Catalysed by chorismate synthase: aroC (JMUB5695_02909).

## Reaction sequence 66
(1) Chorismate <=> Anthranilate. Chorismate + Ammonia <=> Anthranilate + Pyruvate + H2O (R00985, EC 4.1.3.27). Catalysed by anthranilate synthase component I: trpE (JMUB5695_02700). Alternatively: Chorismate + L-Glutamine <=> Anthranilate + Pyruvate + L-Glutamate (R00986, EC 4.1.3.27). Catalysed by anthranilate synthase component I: trpE.
(2) Anthranilate <=> N-(5-Phospho-D-ribosyl)anthranilate. N-(5-Phospho-D-ribosyl)anthranilate + Diphosphate <=> Anthranilate + 5-Phospho-alpha-D-ribose 1-diphosphate (R01073, EC 2.4.2.18). Catalysed by anthranilate phosphoribosyltransferase: trpD (JMUB5695_02164).
(3) N-(5-Phospho-D-ribosyl)anthranilate <=> 1-(2-Carboxyphenylamino)-1-deoxy-D-ribulose 5-phosphate (R03509, EC 5.3.1.24). Catalysed by phosphoribosyl isomerase A: priA_1.
(4) 1-(2-Carboxyphenylamino)-1-deoxy-D-ribulose 5-phosphate <=> Indoleglycerol phosphate. 1-(2-Carboxyphenylamino)-1-deoxy-D-ribulose 5-phosphate <=> Indoleglycerol phosphate + CO2 + H2O (R03508, EC 4.1.1.48). Catalysed by indole-3-glycerol phosphate synthase: trpC (JMUB5695_02698).
(5) Indoleglycerol phosphate <=> L-Tryptophan. L-Serine + Indoleglycerol phosphate <=> L-Tryptophan + D-Glyceraldehyde 3-phosphate + H2O (R02722, EC 4.2.1.20). Catalysed by tryptophan synthase alpha chain: trpA (JMUB5695_02696); tryptophan synthase beta chain: trpB (JMUB5695_02697).

## Reaction sequence 67
(1) L-Glutamine <=> Carbamoyl phosphate. 2 ATP + L-Glutamine + HCO3- + H2O <=> 2 ADP + Orthophosphate + L-Glutamate + Carbamoyl phosphate (R00575, EC 6.3.5.5). Catalysed by carbamoyl-phosphate synthase large subunit: carB (JMUB5695_02883); carbamoyl-phosphate synthase small subunit: carA (JMUB5695_02884).
(2) Carbamoyl phosphate <=> N-Carbamoyl-L-aspartate. Carbamoyl phosphate + L-Aspartate <=> Orthophosphate + N-Carbamoyl-L-aspartate (R01397, EC 2.1.3.2). Catalysed by aspartate carbamoyltransferase catalytic subunit: pyrB (JMUB5695_02886).
(3) N-Carbamoyl-L-aspartate <=> (S)-Dihydroorotate. (S)-Dihydroorotate + H2O <=> N-Carbamoyl-L-aspartate (R01993, EC 3.5.2.3). Catalysed by dihydroorotase: pyrC (JMUB5695_02885).
(4) (S)-Dihydroorotate <=> Orotate. (S)-Dihydroorotate + Quinone <=> Orotate + Hydroquinone (R01868, EC 1.3.5.2). Catalysed by dihydroorotate dehydrogenase: pyrD (JMUB5695_02220).
(5) Orotate + 5-Phospho-alpha-D-ribose 1-diphosphate <=> Orotidine 5'-phosphate. Orotidine 5'-phosphate + Diphosphate <=> Orotate + 5-Phospho-alpha-D-ribose 1-diphosphate (R01870, EC 2.4.2.10). Catalysed by orotate phosphoribosyltransferase: pyrE_2 (JMUB5695_04332).
(6) Orotidine 5'-phosphate <=> UMP. Orotidine 5'-phosphate <=> UMP + CO2 (R00965, EC 4.1.1.23). Catalysed by orotidine-5'-phosphate decarboxylase: pyrF (JMUB5695_02882).

## Reaction sequence 68
(1) 5-Amino-6-(1-D-ribitylamino)uracil <=> 5-Amino-5-(4-hydroxybenzyl)-6-(D-ribitylimino)-5,6-dihydrouracil. 5-Amino-6-(1-D-ribitylamino)uracil + L-Tyrosine + S-Adenosyl-L-methionine <=> 5-Amino-5-(4-hydroxybenzyl)-6-(D-ribitylimino)-5,6-dihydrouracil + Iminoglycine + L-Methionine + 5'-Deoxyadenosine (R12161, EC 2.5.1.147). Catalysed by FO synthase: fbiC (JMUB5695_01421).
(2) 5-Amino-5-(4-hydroxybenzyl)-6-(D-ribitylimino)-5,6-dihydrouracil <=> 7,8-Didemethyl-8-hydroxy-5-deazariboflavin. 5-Amino-5-(4-hydroxybenzyl)-6-(D-ribitylimino)-5,6-dihydrouracil + S-Adenosyl-L-methionine <=> 7,8-Didemethyl-8-hydroxy-5-deazariboflavin + Ammonia + L-Methionine + 5'-Deoxyadenosine (R12162, EC 4.3.1.32). Catalysed by FO synthase: fbiC.
(3) New starting compound: (2S)-2-Phospholactate <=> (2S)-Lactyl-2-diphospho-5'-guanosine. (2S)-2-Phospholactate + GTP <=> (2S)-Lactyl-2-diphospho-5'-guanosine + Diphosphate (R09397, EC 2.7.7.68). Catalysed by 2-phospho-L-lactate/phosphoenolpyruvate guanylyltransferase: cofC (JMUB5695_03349).
(4) (2S)-Lactyl-2-diphospho-5'-guanosine + 7,8-Didemethyl-8-hydroxy-5-deazariboflavin <=> Coenzyme F420-0. 7,8-Didemethyl-8-hydroxy-5-deazariboflavin + (2S)-Lactyl-2-diphospho-5'-guanosine <=> Coenzyme F420-0 + GMP (R09398, EC 2.7.8.28). Catalysed by LPPG:FO 2-phospho-L-lactate transferase: cofD (JMUB5695_03654).
(5) Coenzyme F420-0 <=> Coenzyme F420-1. Coenzyme F420-0 + GTP + L-Glutamate <=> Coenzyme F420-1 + GDP + Orthophosphate (R09399, EC 6.3.2.31). Catalysed by dehydro coenzyme F420 reductase / coenzyme F420-0:L-glutamate ligase / coenzyme F420-1:gamma-L-glutamate ligase: fbiB (JMUB5695_03655).
(6) Coenzyme F420-1 <=> Coenzyme F420. Coenzyme F420-1 + GTP + L-Glutamate <=> Coenzyme F420 + GDP + Orthophosphate (R09400, EC 6.3.2.34). Catalysed by dehydro coenzyme F420 reductase / coenzyme F420-0:L-glutamate ligase / coenzyme F420-1:gamma-L-glutamate ligase: fbiB.

## Reaction sequence 69 (genes listed for only part of it)
(1) D-Glucose 1-phosphate <=> ADP-glucose. Reaction R00948 (glgC), as in step 3 of reaction sequence 40.
(2) ADP-glucose <=> Amylose. Reaction R02421. No gene is listed for this step.
(3) Amylose <=> Starch. Reaction R02110 (glgB, JMUB5695_03408), as in step 5 of reaction sequence 40.
(4) Starch <=> Maltodextrin. Starch + n H2O <=> (n+1) Maltodextrin (R11261, EC 3.2.1.68). Catalysed by isoamylase: glgX (JMUB5695_02739).
(5) Maltodextrin <=> 1-alpha-D-[(1->4)-alpha-D-Glucosyl](n-1)-alpha-D-glucopyranoside (R01824, EC 5.4.99.15). Catalysed by (1->4)-alpha-D-glucan 1-alpha-D-glucosylmutase: treY (JMUB5695_02740).
(6) 1-alpha-D-[(1->4)-alpha-D-Glucosyl](n-1)-alpha-D-glucopyranoside <=> alpha,alpha-Trehalose. 1-alpha-D-[(1->4)-alpha-D-Glucosyl](n-1)-alpha-D-glucopyranoside + H2O <=> alpha,alpha-Trehalose + Maltodextrin (R11256, EC 3.2.1.141). Catalysed by maltooligosyltrehalose trehalohydrolase: treZ (JMUB5695_02741).

## Reaction sequence 70 (genes listed for only part of it)
(1) GTP <=> (8S)-3',8-Cyclo-7,8-dihydroguanosine 5'-triphosphate. GTP + S-Adenosyl-L-methionine + Reduced acceptor <=> (8S)-3',8-Cyclo-7,8-dihydroguanosine 5'-triphosphate + 5'-Deoxyadenosine + L-Methionine + Acceptor (R09394, EC 4.1.99.22). Catalysed by GTP 3',8-cyclase: moaA2 (JMUB5695_01087).
(2) (8S)-3',8-Cyclo-7,8-dihydroguanosine 5'-triphosphate <=> Precursor Z. (8S)-3',8-Cyclo-7,8-dihydroguanosine 5'-triphosphate + H2O <=> Precursor Z + Diphosphate (R11372, EC 4.6.1.17). Catalysed by cyclic pyranopterin monophosphate synthase: moaC2 (JMUB5695_01082).
(3) Precursor Z <=> Molybdopterin. Precursor Z + 2 Thiocarboxy-[sulfur-carrier protein] <=> Molybdopterin + 2 Sulfur-carrier protein (R09395, EC 2.8.1.12). Catalysed by molybdopterin synthase catalytic subunit: moaE2 (JMUB5695_01084).
(4) Molybdopterin <=> Adenylated molybdopterin. Reaction R09726. No gene is listed for this step.
(5) Adenylated molybdopterin <=> Molybdoenzyme molybdenum cofactor. Adenylated molybdopterin + Molybdate <=> Molybdoenzyme molybdenum cofactor + AMP + H2O (R09735, EC 2.10.1.1). Catalysed by molybdopterin molybdotransferase: moeA1 (JMUB5695_01211), moeA2 (JMUB5695_04251).

## Reaction sequence 71 (genes listed for only part of it)
(1) L-Glutamate + L-Cysteine <=> gamma-L-Glutamyl-L-cysteine. ATP + L-Glutamate + L-Cysteine <=> ADP + Orthophosphate + gamma-L-Glutamyl-L-cysteine (R00894, EC 6.3.2.2). Catalysed by glutamate---cysteine ligase: egtA (JMUB5695_00319); glutamate---cysteine ligase / carboxylate-amine ligase: JMUB5695_04257.
(2) New starting compound: L-Histidine <=> Hercynine. L-Histidine + 3 S-Adenosyl-L-methionine + H+ <=> Hercynine + 3 S-Adenosyl-L-homocysteine (R01169, EC 2.1.1.44). Catalysed by L-histidine Nalpha-methyltransferase: egtD (JMUB5695_00322).
(3) gamma-L-Glutamyl-L-cysteine + Hercynine <=> gamma-L-Glutamyl-S-(hercyn-2-yl)-L-cysteine S-oxide. Hercynine + gamma-L-Glutamyl-L-cysteine + Oxygen <=> gamma-L-Glutamyl-S-(hercyn-2-yl)-L-cysteine S-oxide + H2O (R11013, EC 1.14.99.50). Catalysed by gamma-glutamyl hercynylcysteine S-oxide synthase: egtB_1 (JMUB5695_00320).
(4) gamma-L-Glutamyl-S-(hercyn-2-yl)-L-cysteine S-oxide <=> S-(Hercyn-2-yl)-L-cysteine S-oxide. gamma-L-Glutamyl-S-(hercyn-2-yl)-L-cysteine S-oxide + H2O <=> S-(Hercyn-2-yl)-L-cysteine S-oxide + L-Glutamate (R11021, EC 3.5.1.118). Catalysed by gamma-glutamyl hercynylcysteine S-oxide hydrolase: egtC (JMUB5695_00321).
(5) S-(Hercyn-2-yl)-L-cysteine S-oxide <=> Ergothioneine. Reaction R11023. No gene is listed for this step.

## Reaction sequence 72
(1) Chorismate <=> Prephenate (R01715, EC 5.4.99.5). Catalysed by chorismate mutase: JMUB5695_01180.
(2) Prephenate <=> Phenylpyruvate. Prephenate <=> Phenylpyruvate + H2O + CO2 (R01373, EC 4.2.1.51). Catalysed by prephenate dehydratase: pheA (JMUB5695_00076).
(3) Phenylpyruvate <=> L-Phenylalanine. L-Phenylalanine + 2-Oxoglutarate <=> Phenylpyruvate + L-Glutamate (R00694, EC 2.6.1.9). Catalysed by histidinol-phosphate aminotransferase: pat, JMUB5695_02100, hisC, JMUB5695_03847.

## Reaction sequence 73
(1) Chorismate <=> Prephenate. Reaction R01715 (JMUB5695_01180), as in step 1 of reaction sequence 72.
(2) Prephenate <=> 3-(4-Hydroxyphenyl)pyruvate. Prephenate + NAD+ <=> 3-(4-Hydroxyphenyl)pyruvate + CO2 + NADH + H+ (R01728, EC 1.3.1.12). Catalysed by prephenate dehydrogenase: tyrA (JMUB5695_00267).
(3) 3-(4-Hydroxyphenyl)pyruvate <=> L-Tyrosine. L-Tyrosine + 2-Oxoglutarate <=> 3-(4-Hydroxyphenyl)pyruvate + L-Glutamate (R00734, EC 2.6.1.9). Catalysed by histidinol-phosphate aminotransferase: pat, JMUB5695_02100, hisC, JMUB5695_03847.

## Reaction sequence 74 (genes listed for only part of it)
(1) L-Methionine <=> S-Adenosyl-L-methionine. Orthophosphate + Diphosphate + S-Adenosyl-L-methionine <=> ATP + L-Methionine + H2O (R00177, EC 2.5.1.6). Catalysed by S-adenosylmethionine synthetase: metK (JMUB5695_02875).
(2) S-Adenosyl-L-methionine <=> S-Adenosyl-L-homocysteine. Reaction R04858. No gene is listed for this step.
(3) S-Adenosyl-L-homocysteine <=> L-Homocysteine. S-Adenosyl-L-homocysteine + H2O <=> Adenosine + L-Homocysteine (R00192, EC 3.13.2.1). Catalysed by adenosylhomocysteinase: ahcY (JMUB5695_03641).
(4) L-Serine + L-Homocysteine <=> L-Cystathionine. L-Serine + L-Homocysteine <=> L-Cystathionine + H2O (R01290, EC 4.2.1.22). Catalysed by cystathionine beta-synthase: cbs (JMUB5695_01315).

## Reaction sequence 75 (genes listed for only part of it)
(1) Tetrahydrofolate <=> 5,10-Methylenetetrahydrofolate. 5,10-Methylenetetrahydrofolate + Glycine + H2O <=> Tetrahydrofolate + L-Serine (R00945, EC 2.1.2.1). Catalysed by glycine hydroxymethyltransferase: glyA_1 (JMUB5695_01332), glyA1 (JMUB5695_01333).
(2) 5,10-Methylenetetrahydrofolate <=> 5,10-Methenyltetrahydrofolate. 5,10-Methylenetetrahydrofolate + NADP+ <=> 5,10-Methenyltetrahydrofolate + NADPH (R01220, EC 1.5.1.5). Catalysed by methylenetetrahydrofolate dehydrogenase (NADP+) / methenyltetrahydrofolate cyclohydrolase: folD (JMUB5695_03756).
(3) 5,10-Methenyltetrahydrofolate <=> 10-Formyltetrahydrofolate. 5,10-Methenyltetrahydrofolate + H2O <=> 10-Formyltetrahydrofolate + H+ (R01655, EC 3.5.4.9). Catalysed by methylenetetrahydrofolate dehydrogenase (NADP+) / methenyltetrahydrofolate cyclohydrolase: folD.
(4) 10-Formyltetrahydrofolate <=> Tetrahydrofolate. Reaction R00943. No gene is listed for this step.

## Reaction sequence 76 (genes listed for only part of it)
(1) Pyruvate <=> (R)-2-Methylmalate. Reaction R07399. No gene is listed for this step.
(2) (R)-2-Methylmalate <=> 2-Methylmaleate. (R)-2-Methylmalate <=> 2-Methylmaleate + H2O (R03896, EC 4.2.1.35). Catalysed by 3-isopropylmalate/(R)-2-methylmalate dehydratase large subunit: leuC; 3-isopropylmalate/(R)-2-methylmalate dehydratase small subunit: leuD.
(3) 2-Methylmaleate <=> D-erythro-3-Methylmalate. 2-Methylmaleate + H2O <=> D-erythro-3-Methylmalate (R03898, EC 4.2.1.35). Catalysed by 3-isopropylmalate/(R)-2-methylmalate dehydratase large subunit: leuC; 3-isopropylmalate/(R)-2-methylmalate dehydratase small subunit: leuD.
(4) D-erythro-3-Methylmalate <=> 2-Oxobutanoate. 2-Oxobutanoate + CO2 + NADH + H+ <=> D-erythro-3-Methylmalate + NAD+ (R00994, EC 1.1.1.85). Catalysed by 3-isopropylmalate dehydrogenase: leuB.

## Reaction sequence 77 (genes listed for only part of it)
(1) 5-(2-Hydroxyethyl)-4-methylthiazole <=> 4-Methyl-5-(2-phosphooxyethyl)thiazole. Reaction R04448. No gene is listed for this step.
(2) New starting compound: 4-Amino-5-hydroxymethyl-2-methylpyrimidine <=> 4-Amino-2-methyl-5-(phosphooxymethyl)pyrimidine. ATP + 4-Amino-5-hydroxymethyl-2-methylpyrimidine <=> ADP + 4-Amino-2-methyl-5-(phosphooxymethyl)pyrimidine (R03471, EC 2.7.1.49). Catalysed by hydroxymethylpyrimidine/phosphomethylpyrimidine kinase: JMUB5695_04270.
(3) 4-Amino-2-methyl-5-(phosphooxymethyl)pyrimidine <=> 4-Amino-5-hydroxymethyl-2-methylpyrimidine diphosphate. Reaction R04509 (JMUB5695_04270), as in step 7 of reaction sequence 64.
(4) 4-Amino-5-hydroxymethyl-2-methylpyrimidine diphosphate + 4-Methyl-5-(2-phosphooxyethyl)thiazole <=> Thiamin monophosphate. 4-Amino-5-hydroxymethyl-2-methylpyrimidine diphosphate + 4-Methyl-5-(2-phosphooxyethyl)thiazole <=> Diphosphate + Thiamin monophosphate (R03223, EC 2.5.1.3). Catalysed by thiamine-phosphate pyrophosphorylase: thiE.

## Reaction sequence 78 (genes listed for only part of it)
(1) Putrescine <=> N-Acetylputrescine. Reaction R01156. No gene is listed for this step.
(2) N-Acetylputrescine <=> N4-Acetylaminobutanal. N-Acetylputrescine + H2O + Oxygen <=> N4-Acetylaminobutanal + Ammonia + Hydrogen peroxide (R04025, EC 1.4.3.4). Catalysed by monoamine oxidase: aofH_1 (JMUB5695_00438), aofH_2 (JMUB5695_03564).
(3) N4-Acetylaminobutanal <=> 4-Acetamidobutanoate. N4-Acetylaminobutanal + NAD+ + H2O <=> 4-Acetamidobutanoate + NADH + H+ (R05050, EC 1.2.1.3). Catalysed by aldehyde dehydrogenase (NAD+): aldA_1 (JMUB5695_00604), JMUB5695_00739, JMUB5695_00763, JMUB5695_00811, JMUB5695_00877, JMUB5695_01026, aldA_2 (JMUB5695_01447), JMUB5695_01829, JMUB5695_03530, JMUB5695_04486, JMUB5695_04590, JMUB5695_04640.
(4) 4-Acetamidobutanoate <=> 4-Aminobutanoate. Reaction R01987. No gene is listed for this step.

## Reaction sequence 79
(1) Starch <=> D-Glucose 1-phosphate. Starch + Orthophosphate <=> Amylose + D-Glucose 1-phosphate (R02111, EC 2.4.1.1). Catalysed by glycogen phosphorylase: glgP (JMUB5695_01723); 4-alpha-glucanotransferase: malQ (JMUB5695_02580).
(2) D-Glucose 1-phosphate <=> D-Glucose 6-phosphate (R08639, EC 5.4.2.2). Catalysed by phosphoglucomutase: pmmB_1.

## Further reactions
- (25R)-3alpha,7alpha,12alpha-Trihydroxy-5beta-cholestan-26-oyl-CoA <=> (25S)-3alpha,7alpha,12alpha-Trihydroxy-5beta-cholestan-26-oyl-CoA (R08734, EC 5.1.99.4). Catalysed by alpha-methylacyl-CoA racemase: mcr_1 (JMUB5695_00712), mcr_2 (JMUB5695_01394).
- (25R)-3alpha,7alpha-Dihydroxy-5beta-cholestanoyl-CoA <=> (25S)-3alpha,7alpha-Dihydroxy-5beta-cholestanoyl-CoA (R08739, EC 5.1.99.4). Catalysed by alpha-methylacyl-CoA racemase: mcr_1, mcr_2.
- Obtusifoliol <=> 4alpha-Methyl-5alpha-ergosta-8,14,24(28)-trien-3beta-ol. Obtusifoliol + 3 [Reduced NADPH---hemoprotein reductase] + 3 Oxygen <=> 4alpha-Methyl-5alpha-ergosta-8,14,24(28)-trien-3beta-ol + Formate + 3 [Oxidized NADPH---hemoprotein reductase] + 4 H2O (R05731, EC 1.14.14.154). Catalysed by sterol 14alpha-demethylase: cyp51 (JMUB5695_00600).
- 3-Hydroxypropionyl-CoA <=> Propenoyl-CoA. 3-Hydroxypropionyl-CoA <=> Propenoyl-CoA + H2O (R03045, EC 4.2.1.17). Catalysed by enoyl-CoA hydratase: echA8_2, echA14, echA12, JMUB5695_03415; 3-hydroxyacyl-CoA dehydrogenase / enoyl-CoA hydratase / 3-hydroxybutyryl-CoA epimerase: fadJ.
- Propenoyl-CoA <=> Propanoyl-CoA. Propanoyl-CoA + NADP+ <=> Propenoyl-CoA + NADPH + H+ (R00919, EC 1.3.1.-). Catalysed by acrylyl-CoA reductase (NADPH): JMUB5695_03492.
- 2-Methylfumaryl-CoA <=> 3-Methylfumaryl-CoA (R09283, EC 5.4.1.3). Catalysed by 2-methylfumaryl-CoA isomerase: JMUB5695_01748.
- Lanosterol <=> 4,4-Dimethyl-5alpha-cholesta-8,14,24-trien-3beta-ol. Lanosterol + 3 [Reduced NADPH---hemoprotein reductase] + 3 Oxygen <=> 4,4-Dimethyl-5alpha-cholesta-8,14,24-trien-3beta-ol + Formate + 3 [Oxidized NADPH---hemoprotein reductase] + 4 H2O (R05640, EC 1.14.14.154). Catalysed by sterol 14alpha-demethylase: cyp51.
- OPC8-CoA <=> trans-2-Enoyl-OPC8-CoA. OPC8-CoA + FAD <=> trans-2-Enoyl-OPC8-CoA + FADH2 (R07888, EC 1.3.3.6). Catalysed by acyl-CoA oxidase: JMUB5695_02028.
- 3-Oxo-OPC8-CoA <=> OPC6-CoA. OPC6-CoA + Acetyl-CoA <=> CoA + 3-Oxo-OPC8-CoA (R07891, EC 2.3.1.16). Catalysed by acetyl-CoA acyltransferase: JMUB5695_00893, atoB_2, JMUB5695_00996, JMUB5695_01386, ltp1.
- OPC6-CoA <=> trans-2-Enoyl-OPC6-CoA. OPC6-CoA + FAD <=> trans-2-Enoyl-OPC6-CoA + FADH2 (R07892, EC 1.3.3.6). Catalysed by acyl-CoA oxidase: JMUB5695_02028.
- 3-Oxo-OPC6-CoA <=> OPC4-CoA. OPC4-CoA + Acetyl-CoA <=> CoA + 3-Oxo-OPC6-CoA (R07895, EC 2.3.1.16). Catalysed by acetyl-CoA acyltransferase: JMUB5695_00893, atoB_2, JMUB5695_00996, JMUB5695_01386, ltp1.
- OPC4-CoA <=> trans-2-Enoyl-OPC4-CoA. OPC4-CoA + FAD <=> trans-2-Enoyl-OPC4-CoA + FADH2 (R07896, EC 1.3.3.6). Catalysed by acyl-CoA oxidase: JMUB5695_02028.
- 3-Oxo-OPC4-CoA <=> (+)-7-Isojasmonic acid CoA. (+)-7-Isojasmonic acid CoA + Acetyl-CoA <=> CoA + 3-Oxo-OPC4-CoA (R07899, EC 2.3.1.16). Catalysed by acetyl-CoA acyltransferase: JMUB5695_00893, atoB_2, JMUB5695_00996, JMUB5695_01386, ltp1.
- Acetoacetyl-CoA <=> (R)-3-Hydroxybutanoyl-CoA. (R)-3-Hydroxybutanoyl-CoA + NADP+ <=> Acetoacetyl-CoA + NADPH + H+ (R01977, EC 1.1.1.36). Catalysed by acetoacetyl-CoA reductase: fabG2_1 (JMUB5695_00688).
- (2S)-Ethylmalonyl-CoA <=> (2R)-Ethylmalonyl-CoA (R09979, EC 5.1.99.1). Catalysed by methylmalonyl-CoA/ethylmalonyl-CoA epimerase: mce.
- 2-Oxoglutarate <=> L-Glutamate. L-Glutamate + NADP+ + H2O <=> 2-Oxoglutarate + Ammonia + NADPH + H+ (R00248, EC 1.4.1.13). Catalysed by glutamate synthase (NADPH) large chain: gltB (JMUB5695_00051); glutamate synthase (NADPH) small chain: gltD (JMUB5695_00052).
- D-Erythrose 4-phosphate + Glycerone phosphate <=> Sedoheptulose 1,7-bisphosphate. Sedoheptulose 1,7-bisphosphate <=> Glycerone phosphate + D-Erythrose 4-phosphate (R01829, EC 4.1.2.13). Catalysed by fructose-bisphosphate aldolase, class II: fba.
- 5'-Methylthioadenosine <=> 5-Methylthio-D-ribose. 5'-Methylthioadenosine + H2O <=> Adenine + 5-Methylthio-D-ribose (R01401, EC 3.2.2.9). Catalysed by adenosylhomocysteine nucleosidase: mtnN (JMUB5695_02349).
- 5'-Methylthioadenosine <=> S-Methyl-5-thio-D-ribose 1-phosphate. 5'-Methylthioadenosine + Orthophosphate <=> Adenine + S-Methyl-5-thio-D-ribose 1-phosphate (R01402, EC 2.4.2.28). Catalysed by 5'-methylthioadenosine phosphorylase: mtnP (JMUB5695_04113); purine-nucleoside/S-methyl-5'-thioadenosine phosphorylase / adenosine deaminase: JMUB5695_02209.
- S-Methyl-5-thio-D-ribose 1-phosphate <=> S-Methyl-5-thio-D-ribulose 1-phosphate (R04420, EC 5.3.1.23). Catalysed by methylthioribose-1-phosphate isomerase: MRI1 (JMUB5695_02278).
- 2,3-Diketo-5-methylthiopentyl-1-phosphate <=> 1,2-Dihydroxy-5-(methylthio)pent-1-en-3-one. 2,3-Diketo-5-methylthiopentyl-1-phosphate + H2O <=> 1,2-Dihydroxy-5-(methylthio)pent-1-en-3-one + Orthophosphate (R07395, EC 3.1.3.77). Catalysed by enolase-phosphatase E1: mtnC (JMUB5695_02280).
- 1,2-Dihydroxy-5-(methylthio)pent-1-en-3-one <=> 4-Methylthio-2-oxobutanoic acid. 1,2-Dihydroxy-5-(methylthio)pent-1-en-3-one + Oxygen <=> 4-Methylthio-2-oxobutanoic acid + Formate (R07364, EC 1.13.11.54). Catalysed by 1,2-dihydroxy-3-keto-5-methylthiopentene dioxygenase: mtnD (JMUB5695_02279).

This pathway is Metabolic pathways - Mycobacterium heckeshornense.
KEGG pathway mhek01100
